Transport, Peroxisomal in an organism or community that the file does not name
Subsystem of iHsaEC21_clean (MSBIDynamics/HMPV-Host-VBOF), a genome-scale metabolic model of an organism or community that the file does not name. It holds 33 reactions.
The model file names no subsystems; reactions are grouped by the subsystem or pathway that their identifiers have in BiGG, VMH, KEGG or MetaCyc, so a group may be only a fragment of its pathway.

1. acetoacetate intracellular transport unknown mechanism
   Acetoacetate [CCO-CYTOSOL] ⇌ Acetoacetate [CCO-PEROX-LUM]
   Rhea 29753, 29752; MetaNetX MNXR95208

2. acetaldehyde peroxisomal diffusion
   acetaldehyde [CCO-PEROX-LUM] ⇌ acetaldehyde [CCO-CYTOSOL]
   MetaNetX MNXR95212

3. ADP transporter, peroxisomal
   ADP [CCO-CYTOSOL] ⇌ ADP [CCO-PEROX-LUM]
   MetaNetX MNXR95484

4. fatty acid intracellular transport
   C20:4-CoA [CCO-CYTOSOL] ⇌ C20:4-CoA [CCO-PEROX-LUM]
   MetaNetX MNXR95917

5. ATP transporter, peroxisomal
   ATP [CCO-CYTOSOL] ⇌ ATP [CCO-PEROX-LUM]
   MetaNetX MNXR96140

6. fatty acid intracellular transport
   cervonyl coenzyme A [CCO-CYTOSOL] ⇌ cervonyl coenzyme A [CCO-PEROX-LUM]
   MetaNetX MNXR96402

7. fatty acid intracellular transport
   clupanodonyl CoA [CCO-CYTOSOL] ⇌ clupanodonyl CoA [CCO-PEROX-LUM]
   MetaNetX MNXR96770

8. CO2 peroxisomal transport
   CO2 [CCO-CYTOSOL] ⇌ CO2 [CCO-PEROX-LUM]
   MetaNetX MNXR96810

9. coenzyme A transport, peroxisomal
   Coenzyme A [CCO-CYTOSOL] ⇌ Coenzyme A [CCO-PEROX-LUM]
   MetaNetX MNXR96815

10. carnitine-acetylcarnitine carrier, peroxisomal
   O-Acetylcarnitine [CCO-PEROX-LUM] + L-carnitine [CCO-CYTOSOL] → L-Carnitine [CCO-PEROX-LUM] + O-acetyl-L-carnitine [CCO-CYTOSOL]
   Rhea 49911, 49909; MetaNetX MNXR96898

11. fatty acid intracellular transport
   docosa-4,7,10,13,16-pentaenoyl coenzyme A [CCO-CYTOSOL] ⇌ docosa-4,7,10,13,16-pentaenoyl coenzyme A [CCO-PEROX-LUM]
   MetaNetX MNXR97194

12. ethanol reversible peroxisomal transport
   ethanol [CCO-CYTOSOL] ⇌ ethanol [CCO-PEROX-LUM]
   Rhea 35269, 35267; MetaNetX MNXR97980

13. lipid, flip-flop intracellular transport
   Farnesyl diphosphate [CCO-PEROX-LUM] ⇌ Farnesyl diphosphate [CCO-ER]
   MetaNetX MNXR99646

14. glyoxylate transport, peroxisomal
   Glyoxylate [CCO-CYTOSOL] ⇌ Glyoxylate [CCO-PEROX-LUM]
   Rhea 29726, 29724; MetaNetX MNXR100306

15. glycolate transport into peroxisome
   Glycolate [CCO-CYTOSOL] → Glycolate [CCO-PEROX-LUM]
   Rhea 29448, 29450; MetaNetX MNXR100333

16. hdd2coa intracellular transport
   trans-Hexadec-2-enoyl-CoA [CCO-CYTOSOL] ⇌ trans-Hexadec-2-enoyl-CoA [CCO-PEROX-LUM]
   MetaNetX MNXR100584

17. fatty acid intracellular transport
   Hexacosanoyl-CoA (n-C26:0CoA) [CCO-CYTOSOL] ⇌ Hexacosanoyl-CoA (n-C26:0CoA) [CCO-PEROX-LUM]
   MetaNetX MNXR100615

18. Hydroxymethylglutaryl-CoA reversible peroxisomal transport
   Hydroxymethylglutaryl-CoA [CCO-CYTOSOL] ⇌ Hydroxymethylglutaryl-CoA [CCO-PEROX-LUM]
   MetaNetX MNXR100661

19. fatty acid intracellular transport
   lignocericyl coenzyme A [CCO-CYTOSOL] ⇌ lignocericyl coenzyme A [CCO-PEROX-LUM]

20. NADPH transporter, peroxisome
   NADPH [CCO-CYTOSOL] → Nicotinamide adenine dinucleotide phosphate - reduced [CCO-PEROX-LUM]
   MetaNetX MNXR101894

21. NADP transporter, peroxisome
   Nicotinamide adenine dinucleotide phosphate [CCO-PEROX-LUM] → Nicotinamide adenine dinucleotide phosphate [CCO-CYTOSOL]
   MetaNetX MNXR101896

22. fatty acid intracellular transport
   nervonyl coenzyme A [CCO-CYTOSOL] ⇌ nervonyl coenzyme A [CCO-PEROX-LUM]
   MetaNetX MNXR102020

23. superoxide anion transport via diffusion (peroxisome)
   Superoxide anion [CCO-CYTOSOL] ⇌ Superoxide anion [CCO-PEROX-LUM]
   MetaNetX MNXR102089

24. fatty acid intracellular transport
   Octadecenoyl-CoA (n-C18:1CoA) [CCO-CYTOSOL] ⇌ Octadecenoyl-CoA (n-C18:1CoA) [CCO-PEROX-LUM]
   MetaNetX MNXR102156

25. Diphosphate transporter, peroxisome
   Diphosphate [CCO-CYTOSOL] ⇌ Diphosphate [CCO-PEROX-LUM]
   MetaNetX MNXR103112

26. pristcoa peroxisomal transport
   pristanoyl coa [CCO-PEROX-LUM] ⇌ pristanoyl coa [CCO-CYTOSOL]
   MetaNetX MNXR103184

27. prist peroxisomal transport
   pristanic acid [CCO-PEROX-LUM] ⇌ pristanic acid [CCO-CYTOSOL]
   MetaNetX MNXR103185

28. fatty acid intracellular transport
   tetracosahexaenoyl coenzyme A [CCO-CYTOSOL] ⇌ tetracosahexaenoyl coenzyme A [CCO-PEROX-LUM]
   MetaNetX MNXR104782

29. fatty acid intracellular transport
   tetracosapentaenoyl coenzyme A, n-3 [CCO-CYTOSOL] ⇌ tetracosapentaenoyl coenzyme A, n-3 [CCO-PEROX-LUM]
   MetaNetX MNXR104784

30. fatty acid intracellular transport
   tetracosapentaenoyl coenzyme A, n-6 [CCO-CYTOSOL] ⇌ tetracosapentaenoyl coenzyme A, n-6 [CCO-PEROX-LUM]
   MetaNetX MNXR104788

31. fatty acid intracellular transport
   tetracosatetraenoyl coenzyme A [CCO-CYTOSOL] ⇌ tetracosatetraenoyl coenzyme A [CCO-PEROX-LUM]
   MetaNetX MNXR104792

32. urate export from peroxisome
   urate [CCO-PEROX-LUM] → urate [CCO-CYTOSOL]
   MetaNetX MNXR105145

33. xanthine diffusion in peroxisome
   xanthine [CCO-CYTOSOL] → xanthine [CCO-PEROX-LUM]
   MetaNetX MNXR105226